Pathway: Metabolic pathways - Psychrobacter sp. P2G3 (part 2 of 7)
KEGG pathway pspg01100
Organism: Psychrobacter sp. P2G3 (Prokaryotes > Bacteria > other Gammaproteobacteria > Psychrobacter)
Derived from the reference map by orthology, which does not show that the pathway is active here.

## Histidine biosynthesis, PRPP => histidine (module M00026, complete in this genome)
Step 7: 3-(Imidazol-4-yl)-2-oxopropyl phosphate <=> L-Histidinol phosphate. L-Histidinol phosphate + 2-Oxoglutarate <=> 3-(Imidazol-4-yl)-2-oxopropyl phosphate + L-Glutamate (R03243, EC 2.6.1.9). Catalysed by histidinol-phosphate aminotransferase: AK823_06615, AK823_09455, AK823_09460, AK823_12055.
Step 8: L-Histidinol phosphate <=> L-Histidinol. L-Histidinol phosphate + H2O <=> L-Histidinol + Orthophosphate (R03013, EC 3.1.3.15). Catalysed by histidinol-phosphatase: AK823_04485.
Step 9: L-Histidinol <=> L-Histidinal. L-Histidinol + NAD+ <=> L-Histidinal + NADH + H+ (R03012, EC 1.1.1.23). Catalysed by histidinol dehydrogenase: AK823_12060.
Step 10: L-Histidinal <=> L-Histidine. L-Histidinal + H2O + NAD+ <=> L-Histidine + NADH + H+ (R01163, EC 1.1.1.23). Catalysed by histidinol dehydrogenase: AK823_12060.

## Lysine biosynthesis, succinyl-DAP pathway, aspartate => lysine (module M00016, complete in this genome)
Step 1: L-Aspartate <=> 4-Phospho-L-aspartate. ATP + L-Aspartate <=> ADP + 4-Phospho-L-aspartate (R00480, EC 2.7.2.4). Catalysed by aspartate kinase: AK823_08280.
Step 2: 4-Phospho-L-aspartate <=> L-Aspartate 4-semialdehyde. L-Aspartate 4-semialdehyde + Orthophosphate + NADP+ <=> 4-Phospho-L-aspartate + NADPH + H+ (R02291, EC 1.2.1.11). Catalysed by aspartate-semialdehyde dehydrogenase: AK823_08590.
Step 3: L-Aspartate 4-semialdehyde <=> (2S,4S)-4-Hydroxy-2,3,4,5-tetrahydrodipicolinate. L-Aspartate 4-semialdehyde + Pyruvate <=> (2S,4S)-4-Hydroxy-2,3,4,5-tetrahydrodipicolinate + H2O (R10147, EC 4.3.3.7). Catalysed by 4-hydroxy-tetrahydrodipicolinate synthase: AK823_00930, AK823_06690.
Step 4: (2S,4S)-4-Hydroxy-2,3,4,5-tetrahydrodipicolinate <=> 2,3,4,5-Tetrahydrodipicolinate. 2,3,4,5-Tetrahydrodipicolinate + NAD+ + H2O <=> (2S,4S)-4-Hydroxy-2,3,4,5-tetrahydrodipicolinate + NADH + H+ (R04198, EC 1.17.1.8). Catalysed by 4-hydroxy-tetrahydrodipicolinate reductase: AK823_00195. Alternatively: 2,3,4,5-Tetrahydrodipicolinate + NADP+ + H2O <=> (2S,4S)-4-Hydroxy-2,3,4,5-tetrahydrodipicolinate + NADPH + H+ (R04199, EC 1.17.1.8). Catalysed by 4-hydroxy-tetrahydrodipicolinate reductase: AK823_00195.
Step 5: 2,3,4,5-Tetrahydrodipicolinate <=> N-Succinyl-2-L-amino-6-oxoheptanedioate. Succinyl-CoA + 2,3,4,5-Tetrahydrodipicolinate + H2O <=> CoA + N-Succinyl-2-L-amino-6-oxoheptanedioate (R04365, EC 2.3.1.117). Catalysed by 2,3,4,5-tetrahydropyridine-2,6-dicarboxylate N-succinyltransferase: dapD (AK823_09400).
Step 6: N-Succinyl-2-L-amino-6-oxoheptanedioate <=> N-Succinyl-LL-2,6-diaminoheptanedioate. N-Succinyl-LL-2,6-diaminoheptanedioate + 2-Oxoglutarate <=> N-Succinyl-2-L-amino-6-oxoheptanedioate + L-Glutamate (R04475, EC 2.6.1.17). Catalysed by acetylornithine/N-succinyldiaminopimelate aminotransferase: AK823_07470; N-succinyldiaminopimelate aminotransferase: AK823_02610.
Step 7: N-Succinyl-LL-2,6-diaminoheptanedioate <=> LL-2,6-Diaminoheptanedioate. N-Succinyl-LL-2,6-diaminoheptanedioate + H2O <=> Succinate + LL-2,6-Diaminoheptanedioate (R02734, EC 3.5.1.18). Catalysed by succinyl-diaminopimelate desuccinylase: AK823_03240.
Step 8: LL-2,6-Diaminoheptanedioate <=> meso-2,6-Diaminoheptanedioate (R02735, EC 5.1.1.7). Catalysed by diaminopimelate epimerase: AK823_01335.
Step 9: meso-2,6-Diaminoheptanedioate <=> L-Lysine. meso-2,6-Diaminoheptanedioate <=> L-Lysine + CO2 (R00451, EC 4.1.1.20). Catalysed by diaminopimelate decarboxylase: AK823_01330.

## Methylcitrate cycle (module M00982, complete in this genome)
Step 1: Oxaloacetate + Propanoyl-CoA <=> 2-Methylcitrate. 2-Methylcitrate + CoA <=> Propanoyl-CoA + Oxaloacetate + H2O (R00931, EC 2.3.3.5). Catalysed by 2-methylcitrate synthase: AK823_07210.
Step 2: 2-Methylcitrate <=> 2-Methyl-trans-aconitate. 2-Methylcitrate <=> 2-Methyl-trans-aconitate + H2O (R11263, EC 4.2.1.117). Catalysed by 2-methylcitrate dehydratase (2-methyl-trans-aconitate forming): AK823_07205.
Step 3: 2-Methyl-trans-aconitate <=> (Z)-But-2-ene-1,2,3-tricarboxylate (R11264, EC 5.3.3.-). Catalysed by 2-methylaconitate isomerase: AK823_07190.
  Alternative to steps 2-3: 2-Methylcitrate <=> (Z)-But-2-ene-1,2,3-tricarboxylate. 2-Methylcitrate <=> (Z)-But-2-ene-1,2,3-tricarboxylate + H2O (R04424, EC 4.2.1.79). Catalysed by 2-methylcitrate dehydratase: prpD (AK823_07170).
Step 4: (Z)-But-2-ene-1,2,3-tricarboxylate <=> (2S,3R)-3-Hydroxybutane-1,2,3-tricarboxylate. (2S,3R)-3-Hydroxybutane-1,2,3-tricarboxylate <=> (Z)-But-2-ene-1,2,3-tricarboxylate + H2O (R04425, EC 4.2.1.99). Catalysed by aconitate hydratase 2 / 2-methylisocitrate dehydratase: AK823_09330; aconitate hydratase A / 2-methylisocitrate dehydratase: acnA.
Step 5: (2S,3R)-3-Hydroxybutane-1,2,3-tricarboxylate <=> Succinate. (2S,3R)-3-Hydroxybutane-1,2,3-tricarboxylate <=> Pyruvate + Succinate (R00409, EC 4.1.3.30). Catalysed by isocitrate/methylisocitrate lyase: AK823_09680; methylisocitrate lyase: prpB (AK823_07215).
Step 6: Succinate <=> Fumarate. Reaction R02164 (AK823_00605, sdhB, AK823_00595, AK823_00600), as in step 8 of module M00009.
Step 7: Fumarate <=> (S)-Malate. Reaction R01082 (AK823_09855), as in step 9 of module M00009.
Step 8: (S)-Malate <=> Oxaloacetate. Reaction R00342 (AK823_11235), as in step 10 of module M00009.

## Deoxyribonucleotide biosynthesis, ADP/GDP/CDP/UDP => dATP/dGTP/dCTP/dUTP (module M00053, complete in this genome)
Step 1: ADP <=> dADP. dADP + Thioredoxin disulfide + H2O <=> Thioredoxin + ADP (R02017, EC 1.17.4.1). Catalysed by ribonucleoside-diphosphate reductase alpha chain: AK823_07725; ribonucleoside-diphosphate reductase beta chain: AK823_07750.
Step 2: dADP <=> dATP. ATP + dADP <=> ADP + dATP (R01137, EC 2.7.4.6). Catalysed by nucleoside-diphosphate kinase: AK823_04745.
Step 3: New starting compound: GDP <=> dGDP. dGDP + Thioredoxin disulfide + H2O <=> GDP + Thioredoxin (R02019, EC 1.17.4.1). Catalysed by ribonucleoside-diphosphate reductase alpha chain: AK823_07725; ribonucleoside-diphosphate reductase beta chain: AK823_07750.
Step 4: dGDP <=> dGTP. ATP + dGDP <=> ADP + dGTP (R01857, EC 2.7.4.6). Catalysed by nucleoside-diphosphate kinase: AK823_04745.
Step 5: New starting compound: CDP <=> dCDP. dCDP + Thioredoxin disulfide + H2O <=> Thioredoxin + CDP (R02024, EC 1.17.4.1). Catalysed by ribonucleoside-diphosphate reductase alpha chain: AK823_07725; ribonucleoside-diphosphate reductase beta chain: AK823_07750.
Step 6: dCDP <=> dCTP. ATP + dCDP <=> ADP + dCTP (R02326, EC 2.7.4.6). Catalysed by nucleoside-diphosphate kinase: AK823_04745.
Step 7: New starting compound: UDP <=> dUDP. dUDP + Thioredoxin disulfide + H2O <=> Thioredoxin + UDP (R02018, EC 1.17.4.1). Catalysed by ribonucleoside-diphosphate reductase alpha chain: AK823_07725; ribonucleoside-diphosphate reductase beta chain: AK823_07750.
Step 8: dUDP <=> dUTP. ATP + dUDP <=> ADP + dUTP (R02331, EC 2.7.4.6). Catalysed by nucleoside-diphosphate kinase: AK823_04745.

## Benzoate degradation, benzoate => catechol / methylbenzoate => methylcatechol (module M00551, complete in this genome)
Step 1: Benzoate <=> (1R,6S)-1,6-Dihydroxycyclohexa-2,4-diene-1-carboxylate. Benzoate + NADH + H+ + Oxygen <=> (1R,6S)-1,6-Dihydroxycyclohexa-2,4-diene-1-carboxylate + NAD+ (R05621, EC 1.14.12.10). Catalysed by benzoate/toluate 1,2-dioxygenase subunit alpha: AK823_05000; benzoate/toluate 1,2-dioxygenase subunit beta: AK823_04995; benzoate/toluate 1,2-dioxygenase reductase component: AK823_04990.
Step 2: (1R,6S)-1,6-Dihydroxycyclohexa-2,4-diene-1-carboxylate <=> Catechol. (1R,6S)-1,6-Dihydroxycyclohexa-2,4-diene-1-carboxylate + NAD+ <=> Catechol + NADH + CO2 + H+ (R00813, EC 1.3.1.25). Catalysed by dihydroxycyclohexadiene carboxylate dehydrogenase: AK823_04985.
Step 3: New starting compound: Toluate <=> cis-1,2-Dihydroxy-4-methylcyclohexa-3,5-diene-1-carboxylate. Toluate + Oxygen + NADH + H+ <=> cis-1,2-Dihydroxy-4-methylcyclohexa-3,5-diene-1-carboxylate + NAD+ (R05290, EC 1.14.12.-). Catalysed by benzoate/toluate 1,2-dioxygenase subunit alpha: AK823_05000; benzoate/toluate 1,2-dioxygenase subunit beta: AK823_04995; benzoate/toluate 1,2-dioxygenase reductase component: AK823_04990.
Step 4: cis-1,2-Dihydroxy-4-methylcyclohexa-3,5-diene-1-carboxylate <=> 4-Methylcatechol. cis-1,2-Dihydroxy-4-methylcyclohexa-3,5-diene-1-carboxylate + NAD+ <=> 4-Methylcatechol + CO2 + NADH + H+ (R05292, EC 1.3.1.67). Catalysed by dihydroxycyclohexadiene carboxylate dehydrogenase: AK823_04985.
Step 5: New starting compound: o-Toluate <=> 1,2-Dihydroxy-6-methylcyclohexa-3,5-dienecarboxylate. o-Toluate + Oxygen + NADH + H+ <=> 1,2-Dihydroxy-6-methylcyclohexa-3,5-dienecarboxylate + NAD+ (R05428, EC 1.14.12.-). Catalysed by benzoate/toluate 1,2-dioxygenase subunit alpha: AK823_05000; benzoate/toluate 1,2-dioxygenase subunit beta: AK823_04995; benzoate/toluate 1,2-dioxygenase reductase component: AK823_04990.
Step 6: 1,2-Dihydroxy-6-methylcyclohexa-3,5-dienecarboxylate <=> 2,3-Dihydroxytoluene. 1,2-Dihydroxy-6-methylcyclohexa-3,5-dienecarboxylate + NAD+ <=> 2,3-Dihydroxytoluene + NADH + CO2 + H+ (R05314, EC 1.3.1.68). Catalysed by dihydroxycyclohexadiene carboxylate dehydrogenase: AK823_04985.
Step 7: New starting compound: m-Methylbenzoate <=> 1,6-Dihydroxy-5-methylcyclohexa-2,4-dienecarboxylate. m-Methylbenzoate + NADH + Oxygen + H+ <=> 1,6-Dihydroxy-5-methylcyclohexa-2,4-dienecarboxylate + NAD+ (R05665, EC 1.14.12.-). Catalysed by benzoate/toluate 1,2-dioxygenase subunit alpha: AK823_05000; benzoate/toluate 1,2-dioxygenase subunit beta: AK823_04995; benzoate/toluate 1,2-dioxygenase reductase component: AK823_04990.
Step 8: 1,6-Dihydroxy-5-methylcyclohexa-2,4-dienecarboxylate <=> 2,3-Dihydroxytoluene. 1,6-Dihydroxy-5-methylcyclohexa-2,4-dienecarboxylate + NAD+ <=> 2,3-Dihydroxytoluene + CO2 + NADH + H+ (R05309, EC 1.3.1.-). Catalysed by dihydroxycyclohexadiene carboxylate dehydrogenase: AK823_04985.

## Siroheme biosynthesis, glutamyl-tRNA => siroheme (module M00846, complete in this genome)
Step 1: L-Glutamyl-tRNA(Glu) <=> (S)-4-Amino-5-oxopentanoate. Reaction R04109 (AK823_01115), as in step 2 of module M00121.
Step 2: (S)-4-Amino-5-oxopentanoate <=> 5-Aminolevulinate. Reaction R02272 (AK823_00990), as in step 3 of module M00121.
Step 3: 5-Aminolevulinate <=> Porphobilinogen. Reaction R00036 (AK823_03440), as in step 4 of module M00121.
Step 4: Porphobilinogen <=> Hydroxymethylbilane. Reaction R00084 (AK823_00550), as in step 5 of module M00121.
Step 5: Hydroxymethylbilane <=> Uroporphyrinogen III. Reaction R03165 (AK823_00555), as in step 6 of module M00121.
Step 6: Uroporphyrinogen III <=> Precorrin 2. 2 S-Adenosyl-L-methionine + Uroporphyrinogen III <=> 2 S-Adenosyl-L-homocysteine + Precorrin 2 (R03194, EC 2.1.1.107). Catalysed by uroporphyrin-III C-methyltransferase / precorrin-2 dehydrogenase / sirohydrochlorin ferrochelatase: AK823_07425.
Step 7: Precorrin 2 <=> Sirohydrochlorin. Precorrin 2 + NAD+ <=> Sirohydrochlorin + NADH + H+ (R03947, EC 1.3.1.76). Catalysed by uroporphyrin-III C-methyltransferase / precorrin-2 dehydrogenase / sirohydrochlorin ferrochelatase: AK823_07425.
Step 8: Sirohydrochlorin <=> Siroheme. Siroheme + 2 H+ <=> Fe2+ + Sirohydrochlorin (R02864, EC 4.99.1.4). Catalysed by uroporphyrin-III C-methyltransferase / precorrin-2 dehydrogenase / sirohydrochlorin ferrochelatase: AK823_07425.

## PreQ1 biosynthesis, GTP => 7-Aminomethyl-7-deazaguanine (module M00988, complete in this genome)
Step 1: GTP <=> Formamidopyrimidine nucleoside triphosphate. GTP + H2O <=> Formamidopyrimidine nucleoside triphosphate (R00428, EC 3.5.4.16). Catalysed by GTP cyclohydrolase IA: AK823_06235.
Step 2: Formamidopyrimidine nucleoside triphosphate <=> 2,5-Diaminopyrimidine nucleoside triphosphate. Formamidopyrimidine nucleoside triphosphate + H2O <=> 2,5-Diaminopyrimidine nucleoside triphosphate + Formate (R05046, EC 3.5.4.16). Catalysed by GTP cyclohydrolase IA: AK823_06235.
Step 3: 2,5-Diaminopyrimidine nucleoside triphosphate <=> 2,5-Diamino-6-(5'-triphosphoryl-3',4'-trihydroxy-2'-oxopentyl)-amino-4-oxopyrimidine (R05048, EC 3.5.4.16). Catalysed by GTP cyclohydrolase IA: AK823_06235.
Step 4: 2,5-Diamino-6-(5'-triphosphoryl-3',4'-trihydroxy-2'-oxopentyl)-amino-4-oxopyrimidine <=> 7,8-Dihydroneopterin 3'-triphosphate. 7,8-Dihydroneopterin 3'-triphosphate + H2O <=> 2,5-Diamino-6-(5'-triphosphoryl-3',4'-trihydroxy-2'-oxopentyl)-amino-4-oxopyrimidine (R04639, EC 3.5.4.16). Catalysed by GTP cyclohydrolase IA: AK823_06235.
Step 5: 7,8-Dihydroneopterin 3'-triphosphate <=> 6-Carboxy-5,6,7,8-tetrahydropterin. 7,8-Dihydroneopterin 3'-triphosphate + H2O <=> 6-Carboxy-5,6,7,8-tetrahydropterin + Acetaldehyde + Triphosphate (R09959, EC 4.1.2.50). Catalysed by 6-pyruvoyltetrahydropterin/6-carboxytetrahydropterin synthase: AK823_05860.
Step 6: 6-Carboxy-5,6,7,8-tetrahydropterin <=> 7-Carboxy-7-carbaguanine. 6-Carboxy-5,6,7,8-tetrahydropterin <=> 7-Carboxy-7-carbaguanine + Ammonia (R10002, EC 4.3.99.3). Catalysed by 7-carboxy-7-deazaguanine synthase: AK823_09410.
Step 7: 7-Carboxy-7-carbaguanine <=> 7-Cyano-7-carbaguanine. 2 ATP + Ammonia + 7-Carboxy-7-carbaguanine <=> 2 AMP + 2 Diphosphate + 7-Cyano-7-carbaguanine (R09978, EC 6.3.4.20). Catalysed by 7-cyano-7-deazaguanine synthase: AK823_09190.
Step 8: 7-Cyano-7-carbaguanine <=> 7-Aminomethyl-7-carbaguanine. 7-Aminomethyl-7-carbaguanine + 2 NADP+ <=> 7-Cyano-7-carbaguanine + 2 NADPH + 2 H+ (R07605, EC 1.7.1.13). Catalysed by 7-cyano-7-deazaguanine reductase: AK823_02770.

## UDP-MurNAc biosynthesis, Fru-6P => UDP-MurNAc (module M00995, complete in this genome)
Step 1: D-Fructose 6-phosphate <=> D-Glucosamine 6-phosphate. L-Glutamine + D-Fructose 6-phosphate <=> L-Glutamate + D-Glucosamine 6-phosphate (R00768, EC 2.6.1.16). Catalysed by glutamine---fructose-6-phosphate transaminase (isomerizing): AK823_13110.
Step 2: D-Glucosamine 6-phosphate <=> alpha-D-Glucosamine 1-phosphate. alpha-D-Glucosamine 1-phosphate <=> D-Glucosamine 6-phosphate (R02060, EC 5.4.2.10). Catalysed by phosphoglucosamine mutase: glmM (AK823_05645).
Step 3: alpha-D-Glucosamine 1-phosphate <=> N-Acetyl-alpha-D-glucosamine 1-phosphate. Acetyl-CoA + alpha-D-Glucosamine 1-phosphate <=> CoA + N-Acetyl-alpha-D-glucosamine 1-phosphate (R05332, EC 2.3.1.157). Catalysed by bifunctional UDP-N-acetylglucosamine pyrophosphorylase / glucosamine-1-phosphate N-acetyltransferase: glmU (AK823_13105).
Step 4: N-Acetyl-alpha-D-glucosamine 1-phosphate <=> UDP-N-acetyl-alpha-D-glucosamine. UTP + N-Acetyl-alpha-D-glucosamine 1-phosphate <=> Diphosphate + UDP-N-acetyl-alpha-D-glucosamine (R00416, EC 2.7.7.23). Catalysed by bifunctional UDP-N-acetylglucosamine pyrophosphorylase / glucosamine-1-phosphate N-acetyltransferase: glmU.
Step 5: UDP-N-acetyl-alpha-D-glucosamine <=> UDP-N-acetyl-3-(1-carboxyvinyl)-D-glucosamine. Phosphoenolpyruvate + UDP-N-acetyl-alpha-D-glucosamine <=> UDP-N-acetyl-3-(1-carboxyvinyl)-D-glucosamine + Orthophosphate (R00660, EC 2.5.1.7). Catalysed by UDP-N-acetylglucosamine 1-carboxyvinyltransferase: AK823_12070.
Step 6: UDP-N-acetyl-3-(1-carboxyvinyl)-D-glucosamine <=> UDP-N-acetylmuramate. UDP-N-acetylmuramate + NAD+ <=> UDP-N-acetyl-3-(1-carboxyvinyl)-D-glucosamine + NADH + H+ (R03191, EC 1.3.1.98). Catalysed by UDP-N-acetylmuramate dehydrogenase: AK823_06010. Alternatively: UDP-N-acetylmuramate + NADP+ <=> UDP-N-acetyl-3-(1-carboxyvinyl)-D-glucosamine + NADPH + H+ (R03192, EC 1.3.1.98). Catalysed by UDP-N-acetylmuramate dehydrogenase: AK823_06010.

## Tryptophan biosynthesis, chorismate => tryptophan (module M00023, complete in this genome)
Step 1: Chorismate <=> Anthranilate. Chorismate + Ammonia <=> Anthranilate + Pyruvate + H2O (R00985, EC 4.1.3.27). Catalysed by anthranilate synthase component I: AK823_02515; anthranilate synthase component II: AK823_06155. Alternatively: Chorismate + L-Glutamine <=> Anthranilate + Pyruvate + L-Glutamate (R00986, EC 4.1.3.27). Catalysed by anthranilate synthase component I: AK823_02515; anthranilate synthase component II: AK823_06155.
Step 2: Anthranilate <=> N-(5-Phospho-D-ribosyl)anthranilate. N-(5-Phospho-D-ribosyl)anthranilate + Diphosphate <=> Anthranilate + 5-Phospho-alpha-D-ribose 1-diphosphate (R01073, EC 2.4.2.18). Catalysed by anthranilate phosphoribosyltransferase: trpD (AK823_06150).
Step 3: N-(5-Phospho-D-ribosyl)anthranilate <=> 1-(2-Carboxyphenylamino)-1-deoxy-D-ribulose 5-phosphate (R03509, EC 5.3.1.24). Catalysed by phosphoribosylanthranilate isomerase: AK823_02790.
Step 4: 1-(2-Carboxyphenylamino)-1-deoxy-D-ribulose 5-phosphate <=> Indoleglycerol phosphate. 1-(2-Carboxyphenylamino)-1-deoxy-D-ribulose 5-phosphate <=> Indoleglycerol phosphate + CO2 + H2O (R03508, EC 4.1.1.48). Catalysed by indole-3-glycerol phosphate synthase: trpC (AK823_06145).
Step 5: Indoleglycerol phosphate <=> L-Tryptophan. L-Serine + Indoleglycerol phosphate <=> L-Tryptophan + D-Glyceraldehyde 3-phosphate + H2O (R02722, EC 4.2.1.20). Catalysed by tryptophan synthase alpha chain: AK823_02805; tryptophan synthase beta chain: AK823_01185, AK823_02795.

## Ornithine biosynthesis, glutamate => ornithine (module M00028, complete in this genome)
Step 1: L-Glutamate <=> N-Acetyl-L-glutamate. Acetyl-CoA + L-Glutamate <=> CoA + N-Acetyl-L-glutamate (R00259, EC 2.3.1.1). Catalysed by glutamate N-acetyltransferase / amino-acid N-acetyltransferase: argJ (AK823_06560); amino-acid N-acetyltransferase: AK823_13190.
Step 2: N-Acetyl-L-glutamate <=> N-Acetyl-L-glutamate 5-phosphate. ATP + N-Acetyl-L-glutamate <=> ADP + N-Acetyl-L-glutamate 5-phosphate (R02649, EC 2.7.2.8). Catalysed by acetylglutamate kinase: AK823_03415.
Step 3: N-Acetyl-L-glutamate 5-phosphate <=> N-Acetyl-L-glutamate 5-semialdehyde. N-Acetyl-L-glutamate 5-semialdehyde + Orthophosphate + NADP+ <=> N-Acetyl-L-glutamate 5-phosphate + NADPH + H+ (R03443, EC 1.2.1.38). Catalysed by N-acetyl-gamma-glutamyl-phosphate reductase: AK823_08485.
Step 4: N-Acetyl-L-glutamate 5-semialdehyde <=> N-Acetylornithine. N-Acetylornithine + 2-Oxoglutarate <=> N-Acetyl-L-glutamate 5-semialdehyde + L-Glutamate (R02283, EC 2.6.1.11). Catalysed by acetylornithine/N-succinyldiaminopimelate aminotransferase: AK823_07470.
Step 5: N-Acetylornithine <=> L-Ornithine. N-Acetylornithine + H2O <=> Acetate + L-Ornithine (R00669, EC 3.5.1.16). Catalysed by acetylornithine deacetylase: AK823_11260. Alternatively: N-Acetylornithine + L-Glutamate <=> L-Ornithine + N-Acetyl-L-glutamate (R02282, EC 2.3.1.35). Catalysed by glutamate N-acetyltransferase / amino-acid N-acetyltransferase: argJ.

## Glyoxylate cycle (module M00012, complete in this genome)
Step 1: Acetyl-CoA + Oxaloacetate <=> Citrate. Reaction R00351 (gltA, AK823_07210), as in step 1 of module M00009.
Step 2: Citrate <=> cis-Aconitate. Reaction R01325 (AK823_09330, acnA), as in step 2 of module M00009.
Step 3: cis-Aconitate <=> Isocitrate. Reaction R01900 (AK823_09330, acnA), as in step 2 of module M00009.
Step 4: Isocitrate <=> Glyoxylate. Isocitrate <=> Succinate + Glyoxylate (R00479, EC 4.1.3.1). Catalysed by isocitrate/methylisocitrate lyase: AK823_09680.
Step 5: Acetyl-CoA + Glyoxylate <=> (S)-Malate. (S)-Malate + CoA <=> Acetyl-CoA + H2O + Glyoxylate (R00472, EC 2.3.3.9). Catalysed by malate synthase: AK823_09775.
Step 6: (S)-Malate <=> Oxaloacetate. Reaction R00342 (AK823_11235), as in step 10 of module M00009.

## Threonine biosynthesis, aspartate => homoserine => threonine (module M00018, complete in this genome)
Step 1: L-Aspartate <=> 4-Phospho-L-aspartate. Reaction R00480 (AK823_08280), as in step 1 of module M00016.
Step 2: 4-Phospho-L-aspartate <=> L-Aspartate 4-semialdehyde. Reaction R02291 (AK823_08590), as in step 2 of module M00016.
Step 3: L-Aspartate 4-semialdehyde <=> L-Homoserine. L-Homoserine + NAD+ <=> L-Aspartate 4-semialdehyde + NADH + H+ (R01773, EC 1.1.1.3). Catalysed by homoserine dehydrogenase: AK823_01680. Alternatively: L-Homoserine + NADP+ <=> L-Aspartate 4-semialdehyde + NADPH + H+ (R01775, EC 1.1.1.3). Catalysed by homoserine dehydrogenase: AK823_01680.
Step 4: L-Homoserine <=> O-Phospho-L-homoserine. ATP + L-Homoserine <=> ADP + O-Phospho-L-homoserine (R01771, EC 2.7.1.39). Catalysed by homoserine kinase type II: AK823_13075.
Step 5: O-Phospho-L-homoserine <=> L-Threonine. O-Phospho-L-homoserine + H2O <=> L-Threonine + Orthophosphate (R01466, EC 4.2.3.1). Catalysed by threonine synthase: AK823_13565.

## Pyrimidine deoxyribonucleotide biosynthesis, UDP => dTTP (module M00938, complete in this genome)
Step 1: UDP <=> dUDP. Reaction R02018 (AK823_07725, AK823_07750), as in step 7 of module M00053.
Step 2: dUDP <=> dUTP. Reaction R02331 (AK823_04745), as in step 8 of module M00053.
Step 3: dUTP <=> dUMP. dUTP + H2O <=> dUMP + Diphosphate (R02100, EC 3.6.1.23). Catalysed by dUTP diphosphatase: AK823_03425.
Step 4: dUMP <=> dTMP. dUMP + 5,10-Methylenetetrahydrofolate <=> Dihydrofolate + dTMP (R02101, EC 2.1.1.45). Catalysed by thymidylate synthase: AK823_12670.
Step 5: dTMP <=> dTDP. ATP + dTMP <=> ADP + dTDP (R02094, EC 2.7.4.9). Catalysed by dTMP kinase: AK823_00910.
Step 6: dTDP <=> dTTP. ATP + dTDP <=> ADP + dTTP (R02093, EC 2.7.4.6). Catalysed by nucleoside-diphosphate kinase: AK823_04745.

## Adenine ribonucleotide degradation, AMP => Urate (module M00958, complete in this genome)
Step 1: AMP <=> IMP. Reaction R00181. No gene is listed for this step.
Step 2: IMP <=> Inosine. IMP + H2O <=> Inosine + Orthophosphate (R01126, EC 3.1.3.5). Catalysed by 5'-nucleotidase: AK823_12375; 5'/3'-nucleotidase: AK823_04805.
Step 3: From the substrate of step 1: AMP <=> Adenosine. AMP + H2O <=> Adenosine + Orthophosphate (R00183, EC 3.1.3.5). Catalysed by 5'-nucleotidase: AK823_12375; 5'/3'-nucleotidase: AK823_04805.
Step 4: Adenosine <=> Inosine. Adenosine + H2O <=> Inosine + Ammonia (R01560, EC 3.5.4.4). Catalysed by purine-nucleoside/S-methyl-5'-thioadenosine phosphorylase / adenosine deaminase: AK823_07665.
Step 5: Inosine <=> Hypoxanthine. Inosine + Orthophosphate <=> Hypoxanthine + alpha-D-Ribose 1-phosphate (R01863, EC 2.4.2.1). Catalysed by purine-nucleoside/S-methyl-5'-thioadenosine phosphorylase / adenosine deaminase: AK823_07665; purine/pyrimidine-nucleoside phosphorylase: AK823_00350, AK823_04495.
Step 6: Hypoxanthine <=> Xanthine. Hypoxanthine + NAD+ + H2O <=> Xanthine + NADH + H+ (R01768, EC 1.17.1.4). Catalysed by xanthine dehydrogenase YagR molybdenum-binding subunit: AK823_10295; xanthine dehydrogenase YagS FAD-binding subunit: AK823_10300; xanthine dehydrogenase small subunit: AK823_07580; xanthine dehydrogenase large subunit: AK823_07575; xanthine dehydrogenase YagT iron-sulfur-binding subunit: AK823_10305.
Step 7: Xanthine <=> Urate. Xanthine + NAD+ + H2O <=> Urate + NADH + H+ (R02103, EC 1.17.1.4). Catalysed by xanthine dehydrogenase YagR molybdenum-binding subunit: AK823_10295; xanthine dehydrogenase YagS FAD-binding subunit: AK823_10300; xanthine dehydrogenase small subunit: AK823_07580; xanthine dehydrogenase large subunit: AK823_07575; xanthine dehydrogenase YagT iron-sulfur-binding subunit: AK823_10305.

## Guanine ribonucleotide biosynthesis, IMP => GDP,GTP (module M00050, complete in this genome)
Step 1: IMP <=> Xanthosine 5'-phosphate. IMP + NAD+ + H2O <=> Xanthosine 5'-phosphate + NADH + H+ (R01130, EC 1.1.1.205). Catalysed by IMP dehydrogenase: AK823_05640.
Step 2: Xanthosine 5'-phosphate <=> GMP. ATP + Xanthosine 5'-phosphate + Ammonia <=> AMP + Diphosphate + GMP (R01230, EC 6.3.5.2). Catalysed by GMP synthase (glutamine-hydrolysing): guaA (AK823_00075). Alternatively: ATP + Xanthosine 5'-phosphate + L-Glutamine + H2O <=> AMP + Diphosphate + GMP + L-Glutamate (R01231, EC 6.3.5.2). Catalysed by GMP synthase (glutamine-hydrolysing): guaA.
Step 3: GMP <=> GDP. ATP + GMP <=> ADP + GDP (R00332, EC 2.7.4.8). Catalysed by guanylate kinase: AK823_11025.
Step 4: GDP <=> GTP. ATP + GDP <=> ADP + GTP (R00330, EC 2.7.4.6). Catalysed by nucleoside-diphosphate kinase: AK823_04745.

## Pyrimidine ribonucleotide biosynthesis, UMP => UDP/UTP,CDP/CTP (module M00052, complete in this genome)
Step 1: UMP <=> UDP. ATP + UMP <=> ADP + UDP (R00158, EC 2.7.4.22). Catalysed by uridylate kinase: AK823_08655.
Step 2: UDP <=> UTP. ATP + UDP <=> ADP + UTP (R00156, EC 2.7.4.6). Catalysed by nucleoside-diphosphate kinase: AK823_04745.
Step 3: UTP <=> CTP. ATP + UTP + Ammonia <=> ADP + Orthophosphate + CTP (R00571, EC 6.3.4.2). Catalysed by CTP synthase: pyrG (AK823_09760). Alternatively: ATP + UTP + L-Glutamine + H2O <=> ADP + Orthophosphate + CTP + L-Glutamate (R00573, EC 6.3.4.2). Catalysed by CTP synthase: pyrG.
Step 4: CTP <=> CDP. ATP + CDP <=> ADP + CTP (R00570, EC 2.7.4.6). Catalysed by nucleoside-diphosphate kinase: AK823_04745.

## Pentose phosphate pathway, non-oxidative phase, fructose-6P => ribose-5P (module M00007, complete in this genome)
Step 1: D-Fructose 6-phosphate + D-Glyceraldehyde 3-phosphate <=> D-Erythrose 4-phosphate + D-Xylulose 5-phosphate (R01067, EC 2.2.1.1). Catalysed by transketolase: AK823_09625.
Step 2: D-Erythrose 4-phosphate + D-Fructose 6-phosphate <=> Sedoheptulose 7-phosphate + D-Glyceraldehyde 3-phosphate. Sedoheptulose 7-phosphate + D-Glyceraldehyde 3-phosphate <=> D-Erythrose 4-phosphate + D-Fructose 6-phosphate (R08575, EC 2.2.1.2). Catalysed by transaldolase: AK823_06605.
Step 3: Sedoheptulose 7-phosphate + D-Glyceraldehyde 3-phosphate <=> D-Ribose 5-phosphate + D-Xylulose 5-phosphate (R01641, EC 2.2.1.1). Catalysed by transketolase: AK823_09625.
Step 4: D-Xylulose 5-phosphate <=> D-Ribulose 5-phosphate. D-Ribulose 5-phosphate <=> D-Xylulose 5-phosphate (R01529, EC 5.1.3.1). Catalysed by ribulose-phosphate 3-epimerase: AK823_10980.
Step 5: D-Ribulose 5-phosphate <=> D-Ribose 5-phosphate. D-Ribose 5-phosphate <=> D-Ribulose 5-phosphate (R01056, EC 5.3.1.6). Catalysed by ribose 5-phosphate isomerase A: AK823_06035.

## Coenzyme A biosynthesis, pantothenate => CoA (module M00120, complete in this genome)
Step 1: Pantothenate <=> D-4'-Phosphopantothenate. ATP + Pantothenate <=> ADP + D-4'-Phosphopantothenate (R03018, EC 2.7.1.33). Catalysed by type III pantothenate kinase: AK823_02025.
Step 2: D-4'-Phosphopantothenate <=> (R)-4'-Phosphopantothenoyl-L-cysteine. CTP + D-4'-Phosphopantothenate + L-Cysteine <=> CMP + Diphosphate + (R)-4'-Phosphopantothenoyl-L-cysteine (R04231, EC 6.3.2.5). Catalysed by phosphopantothenoylcysteine decarboxylase / phosphopantothenate---cysteine ligase: AK823_11675.
Step 3: (R)-4'-Phosphopantothenoyl-L-cysteine <=> Pantetheine 4'-phosphate. (R)-4'-Phosphopantothenoyl-L-cysteine <=> Pantetheine 4'-phosphate + CO2 (R03269, EC 4.1.1.36). Catalysed by phosphopantothenoylcysteine decarboxylase / phosphopantothenate---cysteine ligase: AK823_11675.
Step 4: Pantetheine 4'-phosphate <=> Dephospho-CoA. ATP + Pantetheine 4'-phosphate <=> Diphosphate + Dephospho-CoA (R03035, EC 2.7.7.3). Catalysed by pantetheine-phosphate adenylyltransferase: AK823_02100.
Step 5: Dephospho-CoA <=> CoA. ATP + Dephospho-CoA <=> ADP + CoA (R00130, EC 2.7.1.24). Catalysed by dephospho-CoA kinase: coaE (AK823_00360).

## Biotin biosynthesis, pimeloyl-ACP/CoA => biotin (module M00123, complete in this genome)
Step 1: Pimeloyl-[acyl-carrier protein] <=> 8-Amino-7-oxononanoate. Pimeloyl-[acyl-carrier protein] + L-Alanine <=> 8-Amino-7-oxononanoate + Acyl-carrier protein + CO2 (R10124, EC 2.3.1.47). Catalysed by 8-amino-7-oxononanoate synthase: AK823_13490.
Step 2: New starting compound: Pimeloyl-CoA <=> 8-Amino-7-oxononanoate. Pimeloyl-CoA + L-Alanine <=> 8-Amino-7-oxononanoate + CoA + CO2 (R03210, EC 2.3.1.47). Catalysed by 8-amino-7-oxononanoate synthase: AK823_13490.
Step 3: 8-Amino-7-oxononanoate <=> 7,8-Diaminononanoate. S-Adenosyl-L-methionine + 8-Amino-7-oxononanoate <=> S-Adenosyl-4-methylthio-2-oxobutanoate + 7,8-Diaminononanoate (R03231, EC 2.6.1.62). Catalysed by adenosylmethionine---8-amino-7-oxononanoate aminotransferase: AK823_02110.
Step 4: 7,8-Diaminononanoate <=> Dethiobiotin. ATP + 7,8-Diaminononanoate + CO2 <=> ADP + Orthophosphate + Dethiobiotin (R03182, EC 6.3.3.3). Catalysed by dethiobiotin synthetase: AK823_02115.
Step 5: Dethiobiotin <=> Biotin. Dethiobiotin + Sulfur donor + 2 S-Adenosyl-L-methionine + 2 e- + 2 H+ <=> Biotin + 2 L-Methionine + 2 5'-Deoxyadenosine (R01078, EC 2.8.1.6). Catalysed by biotin synthase: AK823_11840.

## Molybdenum cofactor biosynthesis, GTP => molybdenum cofactor (module M00880, complete in this genome)
Step 1: GTP <=> (8S)-3',8-Cyclo-7,8-dihydroguanosine 5'-triphosphate. GTP + S-Adenosyl-L-methionine + Reduced acceptor <=> (8S)-3',8-Cyclo-7,8-dihydroguanosine 5'-triphosphate + 5'-Deoxyadenosine + L-Methionine + Acceptor (R09394, EC 4.1.99.22). Catalysed by GTP 3',8-cyclase: AK823_10275, AK823_10450.
Step 2: (8S)-3',8-Cyclo-7,8-dihydroguanosine 5'-triphosphate <=> Precursor Z. (8S)-3',8-Cyclo-7,8-dihydroguanosine 5'-triphosphate + H2O <=> Precursor Z + Diphosphate (R11372, EC 4.6.1.17). Catalysed by cyclic pyranopterin monophosphate synthase: AK823_10260, AK823_10440.
Step 3: Precursor Z <=> Molybdopterin. Precursor Z + 2 Thiocarboxy-[sulfur-carrier protein] <=> Molybdopterin + 2 Sulfur-carrier protein (R09395, EC 2.8.1.12). Catalysed by molybdopterin synthase catalytic subunit: AK823_10250, AK823_10430.
Step 4: Molybdopterin <=> Adenylated molybdopterin. ATP + Molybdopterin <=> Diphosphate + Adenylated molybdopterin (R09726, EC 2.7.7.75). Catalysed by molybdopterin adenylyltransferase: AK823_10270, AK823_10445.
Step 5: Adenylated molybdopterin <=> Molybdoenzyme molybdenum cofactor. Adenylated molybdopterin + Molybdate <=> Molybdoenzyme molybdenum cofactor + AMP + H2O (R09735, EC 2.10.1.1). Catalysed by molybdopterin molybdotransferase: AK823_10280, AK823_10455.

## Adenine ribonucleotide biosynthesis, IMP => ADP,ATP (module M00049, complete in this genome)
Step 1: IMP <=> N6-(1,2-Dicarboxyethyl)-AMP. GTP + IMP + L-Aspartate <=> GDP + Orthophosphate + N6-(1,2-Dicarboxyethyl)-AMP (R01135, EC 6.3.4.4). Catalysed by adenylosuccinate synthase: AK823_04740.
Step 2: N6-(1,2-Dicarboxyethyl)-AMP <=> AMP. N6-(1,2-Dicarboxyethyl)-AMP <=> Fumarate + AMP (R01083, EC 4.3.2.2). Catalysed by adenylosuccinate lyase: AK823_06275.
Step 3: AMP <=> ADP. ATP + AMP <=> 2 ADP (R00127, EC 2.7.4.3). Catalysed by adenylate kinase: AK823_03820.
Step 4: ADP <=> ATP. ATP + NDP <=> ADP + Nucleoside triphosphate (R00331, EC 2.7.4.6). Catalysed by nucleoside-diphosphate kinase: AK823_04745.

## CMP-KDO biosynthesis, ribulose-5P => CMP-KDO (module M00063, complete in this genome)
Step 1: D-Ribulose 5-phosphate <=> D-Arabinose 5-phosphate. D-Arabinose 5-phosphate <=> D-Ribulose 5-phosphate (R01530, EC 5.3.1.13). Catalysed by arabinose-5-phosphate isomerase: AK823_05885.
Step 2: D-Arabinose 5-phosphate <=> 3-Deoxy-D-manno-octulosonate 8-phosphate. 3-Deoxy-D-manno-octulosonate 8-phosphate + Orthophosphate <=> Phosphoenolpyruvate + D-Arabinose 5-phosphate + H2O (R03254, EC 2.5.1.55). Catalysed by 2-dehydro-3-deoxyphosphooctonate aldolase (KDO 8-P synthase): AK823_09755.
Step 3: 3-Deoxy-D-manno-octulosonate 8-phosphate <=> 3-Deoxy-D-manno-octulosonate. 3-Deoxy-D-manno-octulosonate 8-phosphate + H2O <=> 3-Deoxy-D-manno-octulosonate + Orthophosphate (R03350, EC 3.1.3.45). Catalysed by 3-deoxy-D-manno-octulosonate 8-phosphate phosphatase (KDO 8-P phosphatase): AK823_05890.
Step 4: 3-Deoxy-D-manno-octulosonate <=> CMP-3-deoxy-D-manno-octulosonate. CTP + 3-Deoxy-D-manno-octulosonate <=> Diphosphate + CMP-3-deoxy-D-manno-octulosonate (R03351, EC 2.7.7.38). Catalysed by 3-deoxy-manno-octulosonate cytidylyltransferase (CMP-KDO synthetase): AK823_08010.

## C1-unit interconversion, prokaryotes (module M00140, complete in this genome)
Step 1: Tetrahydrofolate <=> 5,10-Methylenetetrahydrofolate. 5,10-Methylenetetrahydrofolate + Glycine + H2O <=> Tetrahydrofolate + L-Serine (R00945, EC 2.1.2.1). Catalysed by glycine hydroxymethyltransferase: glyA (AK823_01885).
Step 2: 5,10-Methylenetetrahydrofolate <=> 5,10-Methenyltetrahydrofolate. 5,10-Methylenetetrahydrofolate + NADP+ <=> 5,10-Methenyltetrahydrofolate + NADPH (R01220, EC 1.5.1.5). Catalysed by methylenetetrahydrofolate dehydrogenase (NADP+) / methenyltetrahydrofolate cyclohydrolase: AK823_04715.
Step 3: 5,10-Methenyltetrahydrofolate <=> 10-Formyltetrahydrofolate. 5,10-Methenyltetrahydrofolate + H2O <=> 10-Formyltetrahydrofolate + H+ (R01655, EC 3.5.4.9). Catalysed by methylenetetrahydrofolate dehydrogenase (NADP+) / methenyltetrahydrofolate cyclohydrolase: AK823_04715.
Step 4: 10-Formyltetrahydrofolate <=> Tetrahydrofolate. Tetrahydrofolate + Formate + ATP <=> ADP + Orthophosphate + 10-Formyltetrahydrofolate (R00943, EC 6.3.4.3). Catalysed by formate--tetrahydrofolate ligase: AK823_13450.

## Histidine degradation, histidine => N-formiminoglutamate => glutamate (module M00045, complete in this genome)
Step 1: L-Histidine <=> Urocanate. L-Histidine <=> Urocanate + Ammonia (R01168, EC 4.3.1.3). Catalysed by histidine ammonia-lyase: AK823_10030.
Step 2: Urocanate <=> 4-Imidazolone-5-propanoate. 4-Imidazolone-5-propanoate <=> Urocanate + H2O (R02914, EC 4.2.1.49). Catalysed by urocanate hydratase: AK823_10020.
Step 3: 4-Imidazolone-5-propanoate <=> N-Formimino-L-glutamate. 4-Imidazolone-5-propanoate + H2O <=> N-Formimino-L-glutamate (R02288, EC 3.5.2.7). Catalysed by imidazolonepropionase: AK823_10040.
Step 4: N-Formimino-L-glutamate <=> N-Formyl-L-glutamate. Reaction R02286. No gene is listed for this step.
Step 5: N-Formyl-L-glutamate <=> L-Glutamate. Reaction R00525. No gene is listed for this step.
  Alternative to steps 4-5: N-Formimino-L-glutamate <=> L-Glutamate. N-Formimino-L-glutamate + H2O <=> L-Glutamate + Formamide (R02285, EC 3.5.3.8). Catalysed by formiminoglutamase: AK823_10035.

## Glycine cleavage system (module M00621, complete in this genome)
Step 1: Glycine + Lipoylprotein <=> [Protein]-S8-aminomethyldihydrolipoyllysine + CO2 (R03425, EC 1.4.4.2). Catalysed by glycine cleavage system P protein (glycine dehydrogenase): AK823_09060.
Step 2: [Protein]-S8-aminomethyldihydrolipoyllysine + Tetrahydrofolate <=> Dihydrolipoylprotein + 5,10-Methylenetetrahydrofolate + Ammonia (R04125, EC 2.1.2.10). Catalysed by glycine cleavage system T protein (aminomethyltransferase): gcvT (AK823_09045).
